A KEGG organism pathway
Organism: Thermotoga petrophila RKU-1 (Prokaryotes > Bacteria > Thermotogota > Thermotoga)
Genes are placed on KEGG's reference pathway by orthology. The organism may not use every step.

## Reaction sequence 1
Step 1: 5-Phospho-alpha-D-ribose 1-diphosphate <=> 1-(5-Phospho-D-ribosyl)-ATP. 1-(5-Phospho-D-ribosyl)-ATP + Diphosphate <=> ATP + 5-Phospho-alpha-D-ribose 1-diphosphate (R01071, EC 2.4.2.17). Catalysed by ATP phosphoribosyltransferase: Tpet_1708.
Step 2: 1-(5-Phospho-D-ribosyl)-ATP => Phosphoribosyl-AMP. 1-(5-Phospho-D-ribosyl)-ATP + H2O <=> Phosphoribosyl-AMP + Diphosphate (R04035, EC 3.6.1.31). Catalysed by phosphoribosyl-AMP cyclohydrolase / phosphoribosyl-ATP pyrophosphohydrolase: Tpet_1715.
Step 3: Phosphoribosyl-AMP => 5-(5-Phospho-D-ribosylaminoformimino)-1-(5-phosphoribosyl)-imidazole-4-carboxamide. Phosphoribosyl-AMP + H2O <=> 5-(5-Phospho-D-ribosylaminoformimino)-1-(5-phosphoribosyl)-imidazole-4-carboxamide (R04037, EC 3.5.4.19). Catalysed by phosphoribosyl-AMP cyclohydrolase / phosphoribosyl-ATP pyrophosphohydrolase: Tpet_1715.
Step 4: 5-(5-Phospho-D-ribosylaminoformimino)-1-(5-phosphoribosyl)-imidazole-4-carboxamide <=> N-(5'-Phospho-D-1'-ribulosylformimino)-5-amino-1-(5''-phospho-D-ribosyl)-4-imidazolecarboxamide (R04640, EC 5.3.1.16). Catalysed by phosphoribosylformimino-5-aminoimidazole carboxamide ribotide isomerase: Tpet_1713.
Step 5: N-(5'-Phospho-D-1'-ribulosylformimino)-5-amino-1-(5''-phospho-D-ribosyl)-4-imidazolecarboxamide => D-erythro-1-(Imidazol-4-yl)glycerol 3-phosphate. N-(5'-Phospho-D-1'-ribulosylformimino)-5-amino-1-(5''-phospho-D-ribosyl)-4-imidazolecarboxamide + L-Glutamine <=> D-erythro-1-(Imidazol-4-yl)glycerol 3-phosphate + 1-(5'-Phosphoribosyl)-5-amino-4-imidazolecarboxamide + L-Glutamate (R04558, EC 4.3.2.10). Catalysed by imidazole glycerol-phosphate synthase subunit HisF: Tpet_1714; imidazole glycerol-phosphate synthase subunit HisH: Tpet_1712.
Step 6: D-erythro-1-(Imidazol-4-yl)glycerol 3-phosphate => 3-(Imidazol-4-yl)-2-oxopropyl phosphate. D-erythro-1-(Imidazol-4-yl)glycerol 3-phosphate <=> 3-(Imidazol-4-yl)-2-oxopropyl phosphate + H2O (R03457, EC 4.2.1.19). Catalysed by imidazoleglycerol-phosphate dehydratase: Tpet_1711.
Step 7: 3-(Imidazol-4-yl)-2-oxopropyl phosphate <=> L-Histidinol phosphate. L-Histidinol phosphate + 2-Oxoglutarate <=> 3-(Imidazol-4-yl)-2-oxopropyl phosphate + L-Glutamate (R03243, EC 2.6.1.9). Catalysed by histidinol-phosphate aminotransferase: Tpet_1710.
Step 8: L-Histidinol phosphate => L-Histidinol. L-Histidinol phosphate + H2O <=> L-Histidinol + Orthophosphate (R03013, EC 3.1.3.15). Catalysed by histidinol-phosphatase (PHP family): Tpet_0124.
Step 9: L-Histidinol => L-Histidinal. L-Histidinol + NAD+ <=> L-Histidinal + NADH + H+ (R03012, EC 1.1.1.23). Catalysed by histidinol dehydrogenase: Tpet_1709.
Step 10: L-Histidinal => L-Histidine. L-Histidinal + H2O + NAD+ <=> L-Histidine + NADH + H+ (R01163, EC 1.1.1.23). Catalysed by histidinol dehydrogenase: Tpet_1709.

## Further reactions
  N-Formimino-L-glutamate <=> L-Glutamate. 5-Formiminotetrahydrofolate + L-Glutamate <=> Tetrahydrofolate + N-Formimino-L-glutamate (R02287, EC 2.1.2.5). Catalysed by glutamate formiminotransferase / 5-formyltetrahydrofolate cyclo-ligase: Tpet_0084.

This pathway is Histidine metabolism - Thermotoga petrophila RKU-1.
KEGG pathway tpt00340
Class: Metabolism > Amino acid metabolism

## Modules complete in this genome
  Histidine biosynthesis, PRPP => histidine (M00026)
